One subsystem of bin_027 (David-Lee86/min-com-choc), a genome-scale metabolic model of an organism or community that the file does not name: 3 reactions and 5 genes.

1. dihydrolipoamide S-succinyltransferase
   coenzyme A + a [2-oxoglutarate dehydrogenase E2 protein] N6-S-succinyldihydrolipoyl-L-lysine => succinyl-CoA + a [2-oxoglutarate dehydrogenase E2 protein] N6-dihydrolipoyl-L-lysine  (cytosol)
   Genes: (bin_027_contig26_136466_137308_+) or (bin_027_contig26_137463_137684_+)

2. RXN-7716
   a [2-oxoglutarate dehydrogenase E2 protein] N6-dihydrolipoyl-L-lysine + NAD+ => a [2-oxoglutarate dehydrogenase E2 protein] N6-lipoyl-L-lysine + NADH + H+  (cytosol)
   Genes: bin_027_contig14_79339_80763_-

3. 2-ketoglutarate dehydrogenase
   2-oxoglutarate + a [2-oxoglutarate dehydrogenase E2 protein] N6-lipoyl-L-lysine + H+ => a [2-oxoglutarate dehydrogenase E2 protein] N6-S-succinyldihydrolipoyl-L-lysine + CO2  (cytosol)
   Genes: (bin_027_contig26_133644_134759_+) or (bin_027_contig26_134741_136450_+)

Genes: bin_027_contig26_136466_137308_+, bin_027_contig26_137463_137684_+, bin_027_contig26_133644_134759_+, bin_027_contig26_134741_136450_+, bin_027_contig14_79339_80763_-

Subsystem: 2-oxoglutarate decarboxylation to succinyl-CoA